Pathway: Metabolic pathways - Acutalibacter muris (part 1 of 4)
KEGG pathway amur01100
Organism: Acutalibacter muris (Prokaryotes > Bacteria > Clostridia > Acutalibacter)
Projected from a reference pathway through KEGG orthologs, so not all of it need apply to this organism.
Class: Pathway map

Fatty acid biosynthesis, elongation (module M00083, complete in this genome)
(1) Acetyl-[acyl-carrier protein] + Malonyl-[acyl-carrier protein] <=> Acetoacetyl-[acp]. Acetyl-[acyl-carrier protein] + Malonyl-[acyl-carrier protein] <=> Acetoacetyl-[acp] + CO2 + Acyl-carrier protein (R04355, EC 2.3.1.179). Catalysed by 3-oxoacyl-[acyl-carrier-protein] synthase II: ADH66_00185.
(2) Acetoacetyl-[acp] <=> (3R)-3-Hydroxybutanoyl-[acyl-carrier protein]. (3R)-3-Hydroxybutanoyl-[acyl-carrier protein] + NADP+ <=> Acetoacetyl-[acp] + NADPH + H+ (R04533, EC 1.1.1.100). Catalysed by 3-oxoacyl-[acyl-carrier protein] reductase: ADH66_00190, ADH66_00365.
(3) (3R)-3-Hydroxybutanoyl-[acyl-carrier protein] <=> But-2-enoyl-[acyl-carrier protein]. (3R)-3-Hydroxybutanoyl-[acyl-carrier protein] <=> But-2-enoyl-[acyl-carrier protein] + H2O (R04428, EC 4.2.1.59). Catalysed by 3-hydroxyacyl-[acyl-carrier-protein] dehydratase: ADH66_00175.
(4) But-2-enoyl-[acyl-carrier protein] <=> Butyryl-[acp]. Butyryl-[acp] + NAD+ <=> But-2-enoyl-[acyl-carrier protein] + NADH + H+ (R04429, EC 1.3.1.9). Catalysed by enoyl-[acyl-carrier protein] reductase II: ADH66_00200.
(5) Butyryl-[acp] + Malonyl-[acyl-carrier protein] <=> 3-Oxohexanoyl-[acp]. Butyryl-[acp] + Malonyl-[acyl-carrier protein] <=> 3-Oxohexanoyl-[acp] + CO2 + Acyl-carrier protein (R04952, EC 2.3.1.179). Catalysed by 3-oxoacyl-[acyl-carrier-protein] synthase II: ADH66_00185.
(6) 3-Oxohexanoyl-[acp] <=> (3R)-3-Hydroxyhexanoyl-[acyl-carrier protein]. (3R)-3-Hydroxyhexanoyl-[acyl-carrier protein] + NADP+ <=> 3-Oxohexanoyl-[acp] + NADPH + H+ (R04953, EC 1.1.1.100). Catalysed by 3-oxoacyl-[acyl-carrier protein] reductase: ADH66_00190, ADH66_00365.
(7) (3R)-3-Hydroxyhexanoyl-[acyl-carrier protein] <=> trans-Hex-2-enoyl-[acp]. (3R)-3-Hydroxyhexanoyl-[acyl-carrier protein] <=> trans-Hex-2-enoyl-[acp] + H2O (R04954, EC 4.2.1.59). Catalysed by 3-hydroxyacyl-[acyl-carrier-protein] dehydratase: ADH66_00175.
(8) trans-Hex-2-enoyl-[acp] <=> Hexanoyl-[acp]. Hexanoyl-[acp] + NAD+ <=> trans-Hex-2-enoyl-[acp] + NADH + H+ (R04955, EC 1.3.1.9). Catalysed by enoyl-[acyl-carrier protein] reductase II: ADH66_00200.
(9) Hexanoyl-[acp] + Malonyl-[acyl-carrier protein] <=> 3-Oxooctanoyl-[acp]. Hexanoyl-[acp] + Malonyl-[acyl-carrier protein] <=> 3-Oxooctanoyl-[acp] + CO2 + Acyl-carrier protein (R04957, EC 2.3.1.179). Catalysed by 3-oxoacyl-[acyl-carrier-protein] synthase II: ADH66_00185.
(10) 3-Oxooctanoyl-[acp] <=> (3R)-3-Hydroxyoctanoyl-[acyl-carrier protein]. (3R)-3-Hydroxyoctanoyl-[acyl-carrier protein] + NADP+ <=> 3-Oxooctanoyl-[acp] + NADPH + H+ (R04536, EC 1.1.1.100). Catalysed by 3-oxoacyl-[acyl-carrier protein] reductase: ADH66_00190, ADH66_00365.
(11) (3R)-3-Hydroxyoctanoyl-[acyl-carrier protein] <=> trans-Oct-2-enoyl-[acp]. (3R)-3-Hydroxyoctanoyl-[acyl-carrier protein] <=> trans-Oct-2-enoyl-[acp] + H2O (R04537, EC 4.2.1.59). Catalysed by 3-hydroxyacyl-[acyl-carrier-protein] dehydratase: ADH66_00175.
(12) trans-Oct-2-enoyl-[acp] <=> Octanoyl-[acp]. Octanoyl-[acp] + NAD+ <=> trans-Oct-2-enoyl-[acp] + NADH + H+ (R04958, EC 1.3.1.9). Catalysed by enoyl-[acyl-carrier protein] reductase II: ADH66_00200.
(13) Octanoyl-[acp] + Malonyl-[acyl-carrier protein] <=> 3-Oxodecanoyl-[acp]. Octanoyl-[acp] + Malonyl-[acyl-carrier protein] <=> 3-Oxodecanoyl-[acp] + CO2 + Acyl-carrier protein (R04960, EC 2.3.1.179). Catalysed by 3-oxoacyl-[acyl-carrier-protein] synthase II: ADH66_00185.
(14) 3-Oxodecanoyl-[acp] <=> (3R)-3-Hydroxydecanoyl-[acyl-carrier protein]. (3R)-3-Hydroxydecanoyl-[acyl-carrier protein] + NADP+ <=> 3-Oxodecanoyl-[acp] + NADPH (R04534, EC 1.1.1.100). Catalysed by 3-oxoacyl-[acyl-carrier protein] reductase: ADH66_00190, ADH66_00365.
(15) (3R)-3-Hydroxydecanoyl-[acyl-carrier protein] <=> trans-Dec-2-enoyl-[acp]. (3R)-3-Hydroxydecanoyl-[acyl-carrier protein] <=> trans-Dec-2-enoyl-[acp] + H2O (R04535, EC 4.2.1.59). Catalysed by 3-hydroxyacyl-[acyl-carrier-protein] dehydratase: ADH66_00175.
(16) trans-Dec-2-enoyl-[acp] <=> Decanoyl-[acp]. Decanoyl-[acp] + NAD+ <=> trans-Dec-2-enoyl-[acp] + NADH + H+ (R04961, EC 1.3.1.9). Catalysed by enoyl-[acyl-carrier protein] reductase II: ADH66_00200.
(17) Decanoyl-[acp] + Malonyl-[acyl-carrier protein] <=> 3-Oxododecanoyl-[acp]. Decanoyl-[acp] + Malonyl-[acyl-carrier protein] <=> 3-Oxododecanoyl-[acp] + CO2 + Acyl-carrier protein (R04963, EC 2.3.1.179). Catalysed by 3-oxoacyl-[acyl-carrier-protein] synthase II: ADH66_00185.
(18) 3-Oxododecanoyl-[acp] <=> (3R)-3-Hydroxydodecanoyl-[acyl-carrier protein]. (3R)-3-Hydroxydodecanoyl-[acyl-carrier protein] + NADP+ <=> 3-Oxododecanoyl-[acp] + NADPH + H+ (R04964, EC 1.1.1.100). Catalysed by 3-oxoacyl-[acyl-carrier protein] reductase: ADH66_00190, ADH66_00365.
(19) (3R)-3-Hydroxydodecanoyl-[acyl-carrier protein] <=> trans-Dodec-2-enoyl-[acp]. (3R)-3-Hydroxydodecanoyl-[acyl-carrier protein] <=> trans-Dodec-2-enoyl-[acp] + H2O (R04965, EC 4.2.1.59). Catalysed by 3-hydroxyacyl-[acyl-carrier-protein] dehydratase: ADH66_00175.
(20) trans-Dodec-2-enoyl-[acp] <=> Dodecanoyl-[acyl-carrier protein]. Dodecanoyl-[acyl-carrier protein] + NAD+ <=> trans-Dodec-2-enoyl-[acp] + NADH + H+ (R04724, EC 1.3.1.9). Catalysed by enoyl-[acyl-carrier protein] reductase II: ADH66_00200.
(21) Dodecanoyl-[acyl-carrier protein] + Malonyl-[acyl-carrier protein] <=> 3-Oxotetradecanoyl-[acp]. Dodecanoyl-[acyl-carrier protein] + Malonyl-[acyl-carrier protein] <=> 3-Oxotetradecanoyl-[acp] + CO2 + Acyl-carrier protein (R04726, EC 2.3.1.179). Catalysed by 3-oxoacyl-[acyl-carrier-protein] synthase II: ADH66_00185.
(22) 3-Oxotetradecanoyl-[acp] <=> (3R)-3-Hydroxytetradecanoyl-[acyl-carrier protein]. (3R)-3-Hydroxytetradecanoyl-[acyl-carrier protein] + NADP+ <=> 3-Oxotetradecanoyl-[acp] + NADPH + H+ (R04566, EC 1.1.1.100). Catalysed by 3-oxoacyl-[acyl-carrier protein] reductase: ADH66_00190, ADH66_00365.
(23) (3R)-3-Hydroxytetradecanoyl-[acyl-carrier protein] <=> trans-Tetradec-2-enoyl-[acp]. (3R)-3-Hydroxytetradecanoyl-[acyl-carrier protein] <=> trans-Tetradec-2-enoyl-[acp] + H2O (R04568, EC 4.2.1.59). Catalysed by 3-hydroxyacyl-[acyl-carrier-protein] dehydratase: ADH66_00175.
(24) trans-Tetradec-2-enoyl-[acp] <=> Tetradecanoyl-[acp]. Tetradecanoyl-[acp] + NAD+ <=> trans-Tetradec-2-enoyl-[acp] + NADH + H+ (R04966, EC 1.3.1.9). Catalysed by enoyl-[acyl-carrier protein] reductase II: ADH66_00200.
(25) Tetradecanoyl-[acp] + Malonyl-[acyl-carrier protein] <=> 3-Oxohexadecanoyl-[acp]. Tetradecanoyl-[acp] + Malonyl-[acyl-carrier protein] <=> 3-Oxohexadecanoyl-[acp] + CO2 + Acyl-carrier protein (R04968, EC 2.3.1.179). Catalysed by 3-oxoacyl-[acyl-carrier-protein] synthase II: ADH66_00185.
(26) 3-Oxohexadecanoyl-[acp] <=> (3R)-3-Hydroxypalmitoyl-[acyl-carrier protein]. (3R)-3-Hydroxypalmitoyl-[acyl-carrier protein] + NADP+ <=> 3-Oxohexadecanoyl-[acp] + NADPH + H+ (R04543, EC 1.1.1.100). Catalysed by 3-oxoacyl-[acyl-carrier protein] reductase: ADH66_00190, ADH66_00365.
(27) (3R)-3-Hydroxypalmitoyl-[acyl-carrier protein] <=> trans-Hexadec-2-enoyl-[acp]. (3R)-3-Hydroxypalmitoyl-[acyl-carrier protein] <=> trans-Hexadec-2-enoyl-[acp] + H2O (R04544, EC 4.2.1.59). Catalysed by 3-hydroxyacyl-[acyl-carrier-protein] dehydratase: ADH66_00175.
(28) trans-Hexadec-2-enoyl-[acp] <=> Hexadecanoyl-[acp]. Hexadecanoyl-[acp] + NAD+ <=> trans-Hexadec-2-enoyl-[acp] + NADH + H+ (R04969, EC 1.3.1.9). Catalysed by enoyl-[acyl-carrier protein] reductase II: ADH66_00200.

Valine/isoleucine biosynthesis, pyruvate => valine / 2-oxobutanoate => isoleucine (module M00019, complete in this genome)
(1) Pyruvate <=> (S)-2-Acetolactate. (S)-2-Acetolactate + CO2 <=> 2 Pyruvate (R00226, EC 2.2.1.6). Catalysed by acetolactate synthase I/II/III large subunit: ADH66_04595, ADH66_10125; acetolactate synthase I/III small subunit: ADH66_04590, ADH66_10120.
(2) (S)-2-Acetolactate <=> 3-Hydroxy-3-methyl-2-oxobutanoic acid (R05071, EC 1.1.1.86). Catalysed by ketol-acid reductoisomerase: ADH66_04580.
(3) 3-Hydroxy-3-methyl-2-oxobutanoic acid => (R)-2,3-Dihydroxy-3-methylbutanoate. (R)-2,3-Dihydroxy-3-methylbutanoate + NADP+ <=> 3-Hydroxy-3-methyl-2-oxobutanoic acid + NADPH + H+ (R04440, EC 1.1.1.86). Catalysed by ketol-acid reductoisomerase: ADH66_04580.
* Alternative to steps 2-3: (S)-2-Acetolactate => (R)-2,3-Dihydroxy-3-methylbutanoate. (R)-2,3-Dihydroxy-3-methylbutanoate + NADP+ <=> (S)-2-Acetolactate + NADPH + H+ (R04439, EC 1.1.1.86). Catalysed by ketol-acid reductoisomerase: ADH66_04580.
(4) (R)-2,3-Dihydroxy-3-methylbutanoate <=> 3-Methyl-2-oxobutanoic acid. (R)-2,3-Dihydroxy-3-methylbutanoate <=> 3-Methyl-2-oxobutanoic acid + H2O (R04441, EC 4.2.1.9). Catalysed by dihydroxy-acid dehydratase: ADH66_02080, ADH66_04565.
(5) 3-Methyl-2-oxobutanoic acid <=> L-Valine. L-Valine + 2-Oxoglutarate <=> 3-Methyl-2-oxobutanoic acid + L-Glutamate (R01214, EC 2.6.1.42). Catalysed by branched-chain amino acid aminotransferase: ADH66_02575.
(6) New starting compound: 2-Oxobutanoate <=> (S)-2-Aceto-2-hydroxybutanoate. Pyruvate + 2-Oxobutanoate <=> (S)-2-Aceto-2-hydroxybutanoate + CO2 (R08648, EC 2.2.1.6). Catalysed by acetolactate synthase I/II/III large subunit: ADH66_04595, ADH66_10125; acetolactate synthase I/III small subunit: ADH66_04590, ADH66_10120.
(7) (S)-2-Aceto-2-hydroxybutanoate <=> (R)-3-Hydroxy-3-methyl-2-oxopentanoate (R05069, EC 1.1.1.86). Catalysed by ketol-acid reductoisomerase: ADH66_04580.
(8) (R)-3-Hydroxy-3-methyl-2-oxopentanoate => (R)-2,3-Dihydroxy-3-methylpentanoate. (R)-2,3-Dihydroxy-3-methylpentanoate + NADP+ <=> (R)-3-Hydroxy-3-methyl-2-oxopentanoate + NADPH + H+ (R05068, EC 1.1.1.86). Catalysed by ketol-acid reductoisomerase: ADH66_04580.
(9) (R)-2,3-Dihydroxy-3-methylpentanoate <=> (S)-3-Methyl-2-oxopentanoic acid. (R)-2,3-Dihydroxy-3-methylpentanoate <=> (S)-3-Methyl-2-oxopentanoic acid + H2O (R05070, EC 4.2.1.9). Catalysed by dihydroxy-acid dehydratase: ADH66_02080, ADH66_04565.
(10) (S)-3-Methyl-2-oxopentanoic acid <=> L-Isoleucine. L-Isoleucine + 2-Oxoglutarate <=> (S)-3-Methyl-2-oxopentanoic acid + L-Glutamate (R02199, EC 2.6.1.42). Catalysed by branched-chain amino acid aminotransferase: ADH66_02575.

Glycolysis (Embden-Meyerhof pathway), glucose => pyruvate (module M00001, complete in this genome)
(1) alpha-D-Glucose <=> alpha-D-Glucose 6-phosphate. ATP + alpha-D-Glucose <=> ADP + alpha-D-Glucose 6-phosphate (R01786, EC 2.7.1.2). Catalysed by glucokinase: ADH66_08615.
(2) alpha-D-Glucose 6-phosphate <=> D-Fructose 6-phosphate (R13199, EC 5.3.1.9). Catalysed by glucose-6-phosphate isomerase: ADH66_04220.
(3) D-Fructose 6-phosphate <=> D-Fructose 1,6-bisphosphate. ATP + D-Fructose 6-phosphate <=> ADP + D-Fructose 1,6-bisphosphate (R00756, EC 2.7.1.11). Catalysed by 6-phosphofructokinase 1: ADH66_09365; ATP-dependent phosphofructokinase / diphosphate-dependent phosphofructokinase: ADH66_08435.
(4) D-Fructose 1,6-bisphosphate <=> Glycerone phosphate + D-Glyceraldehyde 3-phosphate (R01068, EC 4.1.2.13). Catalysed by fructose-bisphosphate aldolase, class II: ADH66_05490, ADH66_11675.
(5) Glycerone phosphate <=> D-Glyceraldehyde 3-phosphate. D-Glyceraldehyde 3-phosphate <=> Glycerone phosphate (R01015, EC 5.3.1.1). Catalysed by triosephosphate isomerase (TIM): ADH66_04345.
(6) D-Glyceraldehyde 3-phosphate <=> 3-Phospho-D-glyceroyl phosphate. D-Glyceraldehyde 3-phosphate + Orthophosphate + NAD+ <=> 3-Phospho-D-glyceroyl phosphate + NADH + H+ (R01061, EC 1.2.1.12). Catalysed by glyceraldehyde 3-phosphate dehydrogenase (phosphorylating): ADH66_13725.
(7) 3-Phospho-D-glyceroyl phosphate <=> 3-Phospho-D-glycerate. ATP + 3-Phospho-D-glycerate <=> ADP + 3-Phospho-D-glyceroyl phosphate (R01512, EC 2.7.2.3). Catalysed by phosphoglycerate kinase: ADH66_04350.
(8) 3-Phospho-D-glycerate <=> 2-Phospho-D-glycerate. 2-Phospho-D-glycerate <=> 3-Phospho-D-glycerate (R01518, EC 5.4.2.12). Catalysed by 2,3-bisphosphoglycerate-independent phosphoglycerate mutase: ADH66_04335.
(9) 2-Phospho-D-glycerate <=> Phosphoenolpyruvate. 2-Phospho-D-glycerate <=> Phosphoenolpyruvate + H2O (R00658, EC 4.2.1.11). Catalysed by enolase 1/2/3: ADH66_06695.
(10) Phosphoenolpyruvate <=> Pyruvate. ATP + Pyruvate <=> ADP + Phosphoenolpyruvate (R00200, EC 2.7.1.40). Catalysed by pyruvate kinase: ADH66_00735.

Lysine biosynthesis, DAP aminotransferase pathway, aspartate => lysine (module M00527, complete in this genome)
(1) L-Aspartate <=> 4-Phospho-L-aspartate. ATP + L-Aspartate <=> ADP + 4-Phospho-L-aspartate (R00480, EC 2.7.2.4). Catalysed by aspartate kinase: ADH66_06385.
(2) 4-Phospho-L-aspartate <=> L-Aspartate 4-semialdehyde. L-Aspartate 4-semialdehyde + Orthophosphate + NADP+ <=> 4-Phospho-L-aspartate + NADPH + H+ (R02291, EC 1.2.1.11). Catalysed by aspartate-semialdehyde dehydrogenase: ADH66_10265.
(3) L-Aspartate 4-semialdehyde <=> (2S,4S)-4-Hydroxy-2,3,4,5-tetrahydrodipicolinate. L-Aspartate 4-semialdehyde + Pyruvate <=> (2S,4S)-4-Hydroxy-2,3,4,5-tetrahydrodipicolinate + H2O (R10147, EC 4.3.3.7). Catalysed by 4-hydroxy-tetrahydrodipicolinate synthase: ADH66_08095, ADH66_10270.
(4) (2S,4S)-4-Hydroxy-2,3,4,5-tetrahydrodipicolinate <=> 2,3,4,5-Tetrahydrodipicolinate. 2,3,4,5-Tetrahydrodipicolinate + NAD+ + H2O <=> (2S,4S)-4-Hydroxy-2,3,4,5-tetrahydrodipicolinate + NADH + H+ (R04198, EC 1.17.1.8). Catalysed by 4-hydroxy-tetrahydrodipicolinate reductase: ADH66_10275. Alternatively: 2,3,4,5-Tetrahydrodipicolinate + NADP+ + H2O <=> (2S,4S)-4-Hydroxy-2,3,4,5-tetrahydrodipicolinate + NADPH + H+ (R04199, EC 1.17.1.8). Catalysed by 4-hydroxy-tetrahydrodipicolinate reductase: ADH66_10275.
(5) 2,3,4,5-Tetrahydrodipicolinate <=> LL-2,6-Diaminoheptanedioate. LL-2,6-Diaminoheptanedioate + 2-Oxoglutarate <=> 2,3,4,5-Tetrahydrodipicolinate + L-Glutamate + H2O (R07613, EC 2.6.1.83). Catalysed by LL-diaminopimelate aminotransferase: ADH66_13215.
(6) LL-2,6-Diaminoheptanedioate <=> meso-2,6-Diaminoheptanedioate (R02735, EC 5.1.1.7). Catalysed by diaminopimelate epimerase: ADH66_13230.
(7) meso-2,6-Diaminoheptanedioate <=> L-Lysine. meso-2,6-Diaminoheptanedioate <=> L-Lysine + CO2 (R00451, EC 4.1.1.20). Catalysed by diaminopimelate decarboxylase: ADH66_09025.

UDP-MurNAc biosynthesis, Fru-6P => UDP-MurNAc (module M00995, complete in this genome)
(1) D-Fructose 6-phosphate <=> D-Glucosamine 6-phosphate. L-Glutamine + D-Fructose 6-phosphate <=> L-Glutamate + D-Glucosamine 6-phosphate (R00768, EC 2.6.1.16). Catalysed by glutamine---fructose-6-phosphate transaminase (isomerizing): ADH66_14010.
(2) D-Glucosamine 6-phosphate <=> alpha-D-Glucosamine 1-phosphate. alpha-D-Glucosamine 1-phosphate <=> D-Glucosamine 6-phosphate (R02060, EC 5.4.2.10). Catalysed by phosphoglucosamine mutase: ADH66_17650.
(3) alpha-D-Glucosamine 1-phosphate <=> N-Acetyl-alpha-D-glucosamine 1-phosphate. Acetyl-CoA + alpha-D-Glucosamine 1-phosphate <=> CoA + N-Acetyl-alpha-D-glucosamine 1-phosphate (R05332, EC 2.3.1.157). Catalysed by bifunctional UDP-N-acetylglucosamine pyrophosphorylase / glucosamine-1-phosphate N-acetyltransferase: ADH66_02540.
(4) N-Acetyl-alpha-D-glucosamine 1-phosphate <=> UDP-N-acetyl-alpha-D-glucosamine. UTP + N-Acetyl-alpha-D-glucosamine 1-phosphate <=> Diphosphate + UDP-N-acetyl-alpha-D-glucosamine (R00416, EC 2.7.7.23). Catalysed by bifunctional UDP-N-acetylglucosamine pyrophosphorylase / glucosamine-1-phosphate N-acetyltransferase: ADH66_02540.
(5) UDP-N-acetyl-alpha-D-glucosamine <=> UDP-N-acetyl-3-(1-carboxyvinyl)-D-glucosamine. Phosphoenolpyruvate + UDP-N-acetyl-alpha-D-glucosamine <=> UDP-N-acetyl-3-(1-carboxyvinyl)-D-glucosamine + Orthophosphate (R00660, EC 2.5.1.7). Catalysed by UDP-N-acetylglucosamine 1-carboxyvinyltransferase: ADH66_04265, ADH66_13775.
(6) UDP-N-acetyl-3-(1-carboxyvinyl)-D-glucosamine <=> UDP-N-acetylmuramate. UDP-N-acetylmuramate + NAD+ <=> UDP-N-acetyl-3-(1-carboxyvinyl)-D-glucosamine + NADH + H+ (R03191, EC 1.3.1.98). Catalysed by UDP-N-acetylmuramate dehydrogenase: ADH66_09390. Alternatively: UDP-N-acetylmuramate + NADP+ <=> UDP-N-acetyl-3-(1-carboxyvinyl)-D-glucosamine + NADPH + H+ (R03192, EC 1.3.1.98). Catalysed by UDP-N-acetylmuramate dehydrogenase: ADH66_09390.

De novo pyrimidine biosynthesis, glutamine (+ PRPP) => UMP (module M00051, complete in this genome)
(1) L-Glutamine <=> Carbamoyl phosphate. 2 ATP + L-Glutamine + HCO3- + H2O <=> 2 ADP + Orthophosphate + L-Glutamate + Carbamoyl phosphate (R00575, EC 6.3.5.5). Catalysed by carbamoyl-phosphate synthase large subunit: ADH66_13245, ADH66_15430; carbamoyl-phosphate synthase small subunit: ADH66_13250.
(2) Carbamoyl phosphate <=> N-Carbamoyl-L-aspartate. Carbamoyl phosphate + L-Aspartate <=> Orthophosphate + N-Carbamoyl-L-aspartate (R01397, EC 2.1.3.2). Catalysed by aspartate carbamoyltransferase catalytic subunit: ADH66_01660; aspartate carbamoyltransferase regulatory subunit: ADH66_01650.
(3) N-Carbamoyl-L-aspartate <=> (S)-Dihydroorotate. (S)-Dihydroorotate + H2O <=> N-Carbamoyl-L-aspartate (R01993, EC 3.5.2.3). Catalysed by dihydroorotase: ADH66_11550.
(4) (S)-Dihydroorotate <=> Orotate. (S)-Dihydroorotate + NAD+ <=> Orotate + H+ + NADH (R01869, EC 1.3.1.14). Catalysed by dihydroorotate dehydrogenase electron transfer subunit: ADH66_13905; dihydroorotate dehydrogenase (NAD+) catalytic subunit: ADH66_13900.
(5) Orotate + 5-Phospho-alpha-D-ribose 1-diphosphate <=> Orotidine 5'-phosphate. Orotidine 5'-phosphate + Diphosphate <=> Orotate + 5-Phospho-alpha-D-ribose 1-diphosphate (R01870, EC 2.4.2.10). Catalysed by orotate phosphoribosyltransferase: ADH66_00355.
(6) Orotidine 5'-phosphate <=> UMP. Orotidine 5'-phosphate <=> UMP + CO2 (R00965, EC 4.1.1.23). Catalysed by orotidine-5'-phosphate decarboxylase: ADH66_11545.

Threonine biosynthesis, aspartate => homoserine => threonine (module M00018, complete in this genome)
(1) L-Aspartate <=> 4-Phospho-L-aspartate. Reaction R00480 (ADH66_06385), as in step 1 of module M00527.
(2) 4-Phospho-L-aspartate <=> L-Aspartate 4-semialdehyde. Reaction R02291 (ADH66_10265), as in step 2 of module M00527.
(3) L-Aspartate 4-semialdehyde <=> L-Homoserine. L-Homoserine + NAD+ <=> L-Aspartate 4-semialdehyde + NADH + H+ (R01773, EC 1.1.1.3). Catalysed by homoserine dehydrogenase: ADH66_06375. Alternatively: L-Homoserine + NADP+ <=> L-Aspartate 4-semialdehyde + NADPH + H+ (R01775, EC 1.1.1.3). Catalysed by homoserine dehydrogenase: ADH66_06375.
(4) L-Homoserine <=> O-Phospho-L-homoserine. ATP + L-Homoserine <=> ADP + O-Phospho-L-homoserine (R01771, EC 2.7.1.39). Catalysed by homoserine kinase: ADH66_06380.
(5) O-Phospho-L-homoserine <=> L-Threonine. O-Phospho-L-homoserine + H2O <=> L-Threonine + Orthophosphate (R01466, EC 4.2.3.1). Catalysed by threonine synthase: ADH66_09060.

Ornithine biosynthesis, glutamate => ornithine (module M00028, complete in this genome)
(1) L-Glutamate <=> N-Acetyl-L-glutamate. Acetyl-CoA + L-Glutamate <=> CoA + N-Acetyl-L-glutamate (R00259, EC 2.3.1.1). Catalysed by glutamate N-acetyltransferase / amino-acid N-acetyltransferase: ADH66_08555.
(2) N-Acetyl-L-glutamate <=> N-Acetyl-L-glutamate 5-phosphate. ATP + N-Acetyl-L-glutamate <=> ADP + N-Acetyl-L-glutamate 5-phosphate (R02649, EC 2.7.2.8). Catalysed by acetylglutamate kinase: ADH66_08565.
(3) N-Acetyl-L-glutamate 5-phosphate <=> N-Acetyl-L-glutamate 5-semialdehyde. N-Acetyl-L-glutamate 5-semialdehyde + Orthophosphate + NADP+ <=> N-Acetyl-L-glutamate 5-phosphate + NADPH + H+ (R03443, EC 1.2.1.38). Catalysed by N-acetyl-gamma-glutamyl-phosphate reductase: ADH66_08550.
(4) N-Acetyl-L-glutamate 5-semialdehyde <=> N-Acetylornithine. N-Acetylornithine + 2-Oxoglutarate <=> N-Acetyl-L-glutamate 5-semialdehyde + L-Glutamate (R02283, EC 2.6.1.11). Catalysed by acetylornithine/N-succinyldiaminopimelate aminotransferase: ADH66_08570.
(5) N-Acetylornithine <=> L-Ornithine. N-Acetylornithine + L-Glutamate <=> L-Ornithine + N-Acetyl-L-glutamate (R02282, EC 2.3.1.35). Catalysed by glutamate N-acetyltransferase / amino-acid N-acetyltransferase: ADH66_08555.

C1-unit interconversion, prokaryotes (module M00140, complete in this genome)
(1) Tetrahydrofolate <=> 5,10-Methylenetetrahydrofolate. 5,10-Methylenetetrahydrofolate + Glycine + H2O <=> Tetrahydrofolate + L-Serine (R00945, EC 2.1.2.1). Catalysed by glycine hydroxymethyltransferase: glyA (ADH66_04670).
(2) 5,10-Methylenetetrahydrofolate <=> 5,10-Methenyltetrahydrofolate. 5,10-Methylenetetrahydrofolate + NADP+ <=> 5,10-Methenyltetrahydrofolate + NADPH (R01220, EC 1.5.1.5). Catalysed by methylenetetrahydrofolate dehydrogenase (NADP+) / methenyltetrahydrofolate cyclohydrolase: ADH66_10325.
(3) 5,10-Methenyltetrahydrofolate <=> 10-Formyltetrahydrofolate. 5,10-Methenyltetrahydrofolate + H2O <=> 10-Formyltetrahydrofolate + H+ (R01655, EC 3.5.4.9). Catalysed by methylenetetrahydrofolate dehydrogenase (NADP+) / methenyltetrahydrofolate cyclohydrolase: ADH66_10325.
(4) 10-Formyltetrahydrofolate <=> Tetrahydrofolate. Tetrahydrofolate + Formate + ATP <=> ADP + Orthophosphate + 10-Formyltetrahydrofolate (R00943, EC 6.3.4.3). Catalysed by formate--tetrahydrofolate ligase: ADH66_10365.

Citrate cycle, first carbon oxidation, oxaloacetate => 2-oxoglutarate (module M00010, complete in this genome)
(1) Oxaloacetate + Acetyl-CoA <=> Citrate. Citrate + CoA <=> Acetyl-CoA + H2O + Oxaloacetate (R00351, EC 2.3.3.5). Catalysed by 2-methylcitrate synthase: ADH66_01585, ADH66_13735.
(2) Citrate <=> Isocitrate. Reaction R01325 then R01900 or R01324. No gene is listed for this step.
(3) Isocitrate <=> 2-Oxoglutarate. Isocitrate + NADP+ <=> Oxalosuccinate + NADPH + H+ (R01899, EC 1.1.1.42). Catalysed by isocitrate dehydrogenase: ADH66_04960. Then: Oxalosuccinate <=> 2-Oxoglutarate + CO2 (R00268, EC 1.1.1.42). Catalysed by isocitrate dehydrogenase: ADH66_04960. Alternatively: Isocitrate + NADP+ <=> 2-Oxoglutarate + CO2 + NADPH + H+ (R00267, EC 1.1.1.42). Catalysed by isocitrate dehydrogenase: ADH66_04960.

Galactose degradation, Leloir pathway, galactose => alpha-D-glucose-1P (module M00632, complete in this genome)
(1) D-Galactose <=> alpha-D-Galactose (R10619, EC 5.1.3.3). Catalysed by aldose 1-epimerase: ADH66_08620, ADH66_16030.
(2) alpha-D-Galactose <=> alpha-D-Galactose 1-phosphate. ATP + alpha-D-Galactose <=> ADP + alpha-D-Galactose 1-phosphate (R01092, EC 2.7.1.6). Catalysed by galactokinase: ADH66_11535.
(3) alpha-D-Galactose 1-phosphate + UDP-glucose <=> UDP-alpha-D-galactose + D-Glucose 1-phosphate. UDP-glucose + alpha-D-Galactose 1-phosphate <=> D-Glucose 1-phosphate + UDP-alpha-D-galactose (R00955, EC 2.7.7.12). Catalysed by UDPglucose--hexose-1-phosphate uridylyltransferase: ADH66_18355.
(4) UDP-alpha-D-galactose <=> UDP-glucose. UDP-glucose <=> UDP-alpha-D-galactose (R00291, EC 5.1.3.2). Catalysed by UDP-glucose 4-epimerase: ADH66_09350.

Leucine biosynthesis, 2-oxoisovalerate => 2-oxoisocaproate (module M00432, complete in this genome)
(1) 3-Methyl-2-oxobutanoic acid + Acetyl-CoA <=> alpha-Isopropylmalate. alpha-Isopropylmalate + CoA <=> Acetyl-CoA + 3-Methyl-2-oxobutanoic acid + H2O (R01213, EC 2.3.3.13). Catalysed by 2-isopropylmalate synthase: ADH66_01600.
(2) alpha-Isopropylmalate => (2R,3S)-3-Isopropylmalate. alpha-Isopropylmalate <=> 2-Isopropylmaleate + H2O (R03968, EC 4.2.1.33). Catalysed by 3-isopropylmalate/(R)-2-methylmalate dehydratase large subunit: ADH66_16395; 3-isopropylmalate/(R)-2-methylmalate dehydratase small subunit: ADH66_16415. Then: (2R,3S)-3-Isopropylmalate <=> 2-Isopropylmaleate + H2O (R04001, EC 4.2.1.33). Catalysed by 3-isopropylmalate/(R)-2-methylmalate dehydratase large subunit: ADH66_16395; 3-isopropylmalate/(R)-2-methylmalate dehydratase small subunit: ADH66_16415.
(3) (2R,3S)-3-Isopropylmalate <=> 4-Methyl-2-oxopentanoate. (2R,3S)-3-Isopropylmalate + NAD+ <=> (2S)-2-Isopropyl-3-oxosuccinate + NADH + H+ (R04426, EC 1.1.1.85). Catalysed by 3-isopropylmalate dehydrogenase: ADH66_16580. Then: 4-Methyl-2-oxopentanoate + CO2 <=> (2S)-2-Isopropyl-3-oxosuccinate (R01652). Non-enzymatic.

Fatty acid biosynthesis, initiation (module M00082, complete in this genome)
(1) Acetyl-CoA <=> Malonyl-CoA. ATP + Acetyl-CoA + HCO3- <=> ADP + Orthophosphate + Malonyl-CoA (R00742, EC 6.4.1.2). Catalysed by acetyl-CoA carboxylase, biotin carboxylase subunit: ADH66_00170; acetyl-CoA carboxylase carboxyl transferase subunit alpha: ADH66_00160; acetyl-CoA carboxylase carboxyl transferase subunit beta: ADH66_00165; acetyl-CoA carboxylase biotin carboxyl carrier protein: ADH66_00180.
(2) Malonyl-CoA <=> Malonyl-[acyl-carrier protein]. Malonyl-CoA + Acyl-carrier protein <=> CoA + Malonyl-[acyl-carrier protein] (R01626, EC 2.3.1.39). Catalysed by [acyl-carrier-protein] S-malonyltransferase: ADH66_00195.
(3) From the substrate of step 1: Acetyl-CoA <=> Acetyl-[acyl-carrier protein]. Reaction R01624. No gene is listed for this step.
(4) Acetyl-[acyl-carrier protein] + Malonyl-[acyl-carrier protein] <=> Acetoacetyl-[acp]. Reaction R04355 (ADH66_00185), as in step 1 of module M00083.
* Alternative to steps 3-4: Acetyl-CoA + Malonyl-[acyl-carrier protein] <=> Acetoacetyl-[acp]. Acetyl-CoA + Malonyl-[acyl-carrier protein] <=> Acetoacetyl-[acp] + CoA + CO2 (R10707, EC 2.3.1.180). Catalysed by 3-oxoacyl-[acyl-carrier-protein] synthase III: ADH66_00205.

Glycogen biosynthesis, glucose-1P => glycogen/starch (module M00854, complete in this genome)
(1) D-Glucose 1-phosphate <=> UDP-glucose. UTP + D-Glucose 1-phosphate <=> Diphosphate + UDP-glucose (R00289, EC 2.7.7.9). Catalysed by UTP--glucose-1-phosphate uridylyltransferase: ADH66_01875.
(2) UDP-glucose <=> Amylose. Reaction R00292. No gene is listed for this step.
(3) From the substrate of step 1: D-Glucose 1-phosphate <=> ADP-glucose. ATP + D-Glucose 1-phosphate <=> Diphosphate + ADP-glucose (R00948, EC 2.7.7.27). Catalysed by glucose-1-phosphate adenylyltransferase: ADH66_07445, ADH66_07450.
(4) ADP-glucose <=> Amylose. ADP-glucose + Amylose <=> ADP + Amylose (R02421, EC 2.4.1.21). Catalysed by starch synthase: ADH66_07455.
(5) Amylose <=> Starch (R02110, EC 2.4.1.18). Catalysed by 1,4-alpha-glucan branching enzyme: ADH66_07440.

Thiamine salvage pathway, HMP/HET => TMP (module M00899, complete in this genome)
(1) 5-(2-Hydroxyethyl)-4-methylthiazole <=> 4-Methyl-5-(2-phosphooxyethyl)thiazole. ATP + 5-(2-Hydroxyethyl)-4-methylthiazole <=> ADP + 4-Methyl-5-(2-phosphooxyethyl)thiazole (R04448, EC 2.7.1.50). Catalysed by hydroxyethylthiazole kinase: ADH66_10205.
(2) New starting compound: 4-Amino-5-hydroxymethyl-2-methylpyrimidine <=> 4-Amino-2-methyl-5-(phosphooxymethyl)pyrimidine. ATP + 4-Amino-5-hydroxymethyl-2-methylpyrimidine <=> ADP + 4-Amino-2-methyl-5-(phosphooxymethyl)pyrimidine (R03471, EC 2.7.1.49). Catalysed by hydroxymethylpyrimidine/phosphomethylpyrimidine kinase: ADH66_10190.
(3) 4-Amino-2-methyl-5-(phosphooxymethyl)pyrimidine <=> 4-Amino-5-hydroxymethyl-2-methylpyrimidine diphosphate. ATP + 4-Amino-2-methyl-5-(phosphooxymethyl)pyrimidine <=> ADP + 4-Amino-5-hydroxymethyl-2-methylpyrimidine diphosphate (R04509, EC 2.7.4.7). Catalysed by hydroxymethylpyrimidine/phosphomethylpyrimidine kinase: ADH66_10190.
(4) 4-Amino-5-hydroxymethyl-2-methylpyrimidine diphosphate + 4-Methyl-5-(2-phosphooxyethyl)thiazole <=> Thiamin monophosphate. 4-Amino-5-hydroxymethyl-2-methylpyrimidine diphosphate + 4-Methyl-5-(2-phosphooxyethyl)thiazole <=> Diphosphate + Thiamin monophosphate (R03223, EC 2.5.1.3). Catalysed by thiamine-phosphate pyrophosphorylase: ADH66_10200.

Proline biosynthesis, glutamate => proline (module M00015, complete in this genome)
(1) L-Glutamate <=> L-Glutamyl 5-phosphate. ATP + L-Glutamate <=> ADP + L-Glutamyl 5-phosphate (R00239, EC 2.7.2.11). Catalysed by glutamate 5-kinase: ADH66_06475.
(2) L-Glutamyl 5-phosphate <=> L-Glutamate 5-semialdehyde. L-Glutamate 5-semialdehyde + Orthophosphate + NADP+ <=> L-Glutamyl 5-phosphate + NADPH + H+ (R03313, EC 1.2.1.41). Catalysed by glutamate-5-semialdehyde dehydrogenase: ADH66_06470.
(3) L-Glutamate 5-semialdehyde <=> (S)-1-Pyrroline-5-carboxylate. L-Glutamate 5-semialdehyde <=> (S)-1-Pyrroline-5-carboxylate + H2O (R03314). Non-enzymatic.
(4) (S)-1-Pyrroline-5-carboxylate <=> L-Proline. L-Proline + NADP+ <=> (S)-1-Pyrroline-5-carboxylate + NADPH + H+ (R01251, EC 1.5.1.2). Catalysed by pyrroline-5-carboxylate reductase: ADH66_06465.

Phosphatidylcholine (PC) biosynthesis, PE => PC (module M00091, complete in this genome)
(1) Phosphatidylethanolamine <=> Phosphatidyl-N-methylethanolamine. S-Adenosyl-L-methionine + Phosphatidylethanolamine <=> S-Adenosyl-L-homocysteine + Phosphatidyl-N-methylethanolamine (R02056, EC 2.1.1.17). Catalysed by phosphatidylethanolamine/phosphatidyl-N-methylethanolamine N-methyltransferase: ADH66_05070.
(2) Phosphatidyl-N-methylethanolamine <=> Phosphatidyl-N-dimethylethanolamine. S-Adenosyl-L-methionine + Phosphatidyl-N-methylethanolamine <=> S-Adenosyl-L-homocysteine + Phosphatidyl-N-dimethylethanolamine (R03424, EC 2.1.1.71). Catalysed by phosphatidylethanolamine/phosphatidyl-N-methylethanolamine N-methyltransferase: ADH66_05070.
(3) Phosphatidyl-N-dimethylethanolamine <=> Phosphatidylcholine. S-Adenosyl-L-methionine + Phosphatidyl-N-dimethylethanolamine <=> S-Adenosyl-L-homocysteine + Phosphatidylcholine (R01320, EC 2.1.1.71). Catalysed by phosphatidylethanolamine/phosphatidyl-N-methylethanolamine N-methyltransferase: ADH66_05070.

Arginine biosynthesis, ornithine => arginine (module M00844, complete in this genome)
(1) Carbamoyl phosphate + L-Ornithine <=> L-Citrulline. Carbamoyl phosphate + L-Ornithine <=> Orthophosphate + L-Citrulline (R01398, EC 2.1.3.3). Catalysed by ornithine carbamoyltransferase: ADH66_08575.
(2) L-Citrulline + L-Aspartate <=> N-(L-Arginino)succinate. ATP + L-Citrulline + L-Aspartate <=> AMP + Diphosphate + N-(L-Arginino)succinate (R01954, EC 6.3.4.5). Catalysed by argininosuccinate synthase: ADH66_08535.
(3) N-(L-Arginino)succinate <=> L-Arginine + Fumarate. N-(L-Arginino)succinate <=> Fumarate + L-Arginine (R01086, EC 4.3.2.1). Catalysed by argininosuccinate lyase: ADH66_08545.

Cysteine biosynthesis, serine => cysteine (module M00021, complete in this genome)
(1) L-Serine <=> O-Acetyl-L-serine. L-Serine + Acetyl-CoA <=> O-Acetyl-L-serine + CoA (R00586, EC 2.3.1.30). Catalysed by serine O-acetyltransferase: ADH66_16170.
(2) O-Acetyl-L-serine + Hydrogen sulfide <=> L-Cysteine. O-Acetyl-L-serine + Hydrogen sulfide <=> L-Cysteine + Acetate (R00897, EC 2.5.1.47). Catalysed by cysteine synthase: ADH66_00660.

De novo purine biosynthesis, PRPP + glutamine => IMP (module M00048, partly present)
(1) 5-Phospho-alpha-D-ribose 1-diphosphate + L-Glutamine <=> 5-Phosphoribosylamine. 5-Phosphoribosylamine + Diphosphate + L-Glutamate <=> L-Glutamine + 5-Phospho-alpha-D-ribose 1-diphosphate + H2O (R01072, EC 2.4.2.14). Catalysed by amidophosphoribosyltransferase: ADH66_05310, ADH66_13105.
(2) 5-Phosphoribosylamine <=> 5'-Phosphoribosylglycinamide. ATP + 5-Phosphoribosylamine + Glycine <=> ADP + Orthophosphate + 5'-Phosphoribosylglycinamide (R04144, EC 6.3.4.13). Catalysed by phosphoribosylamine---glycine ligase: ADH66_11505.
(3) 5'-Phosphoribosylglycinamide <=> 5'-Phosphoribosyl-N-formylglycinamide. 10-Formyltetrahydrofolate + 5'-Phosphoribosylglycinamide <=> Tetrahydrofolate + 5'-Phosphoribosyl-N-formylglycinamide (R04325, EC 2.1.2.2). Catalysed by phosphoribosylglycinamide formyltransferase 1: ADH66_11485.
(4) 5'-Phosphoribosyl-N-formylglycinamide <=> 2-(Formamido)-N1-(5'-phosphoribosyl)acetamidine. ATP + 5'-Phosphoribosyl-N-formylglycinamide + L-Glutamine + H2O <=> ADP + Orthophosphate + 2-(Formamido)-N1-(5'-phosphoribosyl)acetamidine + L-Glutamate (R04463, EC 6.3.5.3). Catalysed by phosphoribosylformylglycinamidine synthase: ADH66_19295.
(5) 2-(Formamido)-N1-(5'-phosphoribosyl)acetamidine <=> Aminoimidazole ribotide. ATP + 2-(Formamido)-N1-(5'-phosphoribosyl)acetamidine <=> ADP + Orthophosphate + Aminoimidazole ribotide (R04208, EC 6.3.3.1). Catalysed by phosphoribosylformylglycinamidine cyclo-ligase: ADH66_11480, ADH66_12105.
(6) Aminoimidazole ribotide <=> 5-Carboxyamino-1-(5-phospho-D-ribosyl)imidazole. Reaction R07404. No gene is listed for this step.
(7) 5-Carboxyamino-1-(5-phospho-D-ribosyl)imidazole <=> 1-(5-Phospho-D-ribosyl)-5-amino-4-imidazolecarboxylate (R07405, EC 5.4.99.18). Catalysed by 5-(carboxyamino)imidazole ribonucleotide mutase: ADH66_11470.
(8) 1-(5-Phospho-D-ribosyl)-5-amino-4-imidazolecarboxylate <=> 1-(5'-Phosphoribosyl)-5-amino-4-(N-succinocarboxamide)-imidazole. ATP + 1-(5-Phospho-D-ribosyl)-5-amino-4-imidazolecarboxylate + L-Aspartate <=> ADP + Orthophosphate + 1-(5'-Phosphoribosyl)-5-amino-4-(N-succinocarboxamide)-imidazole (R04591, EC 6.3.2.6). Catalysed by phosphoribosylaminoimidazole-succinocarboxamide synthase: ADH66_00695.
(9) 1-(5'-Phosphoribosyl)-5-amino-4-(N-succinocarboxamide)-imidazole <=> 1-(5'-Phosphoribosyl)-5-amino-4-imidazolecarboxamide. 1-(5'-Phosphoribosyl)-5-amino-4-(N-succinocarboxamide)-imidazole <=> Fumarate + 1-(5'-Phosphoribosyl)-5-amino-4-imidazolecarboxamide (R04559, EC 4.3.2.2). Catalysed by adenylosuccinate lyase: ADH66_14025.
(10) 1-(5'-Phosphoribosyl)-5-amino-4-imidazolecarboxamide <=> 1-(5'-Phosphoribosyl)-5-formamido-4-imidazolecarboxamide. 10-Formyltetrahydrofolate + 1-(5'-Phosphoribosyl)-5-amino-4-imidazolecarboxamide <=> Tetrahydrofolate + 1-(5'-Phosphoribosyl)-5-formamido-4-imidazolecarboxamide (R04560, EC 2.1.2.3). Catalysed by phosphoribosylaminoimidazolecarboxamide formyltransferase / IMP cyclohydrolase: ADH66_11495.
(11) 1-(5'-Phosphoribosyl)-5-formamido-4-imidazolecarboxamide <=> IMP. IMP + H2O <=> 1-(5'-Phosphoribosyl)-5-formamido-4-imidazolecarboxamide (R01127, EC 3.5.4.10). Catalysed by phosphoribosylaminoimidazolecarboxamide formyltransferase / IMP cyclohydrolase: ADH66_11495; IMP cyclohydrolase: ADH66_11490.

Tetrahydrofolate biosynthesis, GTP => THF (module M00126, partly present)
(1) GTP <=> Formamidopyrimidine nucleoside triphosphate. GTP + H2O <=> Formamidopyrimidine nucleoside triphosphate (R00428, EC 3.5.4.16). Catalysed by GTP cyclohydrolase IA: ADH66_18345; GTP cyclohydrolase I: ADH66_08740.
(2) Formamidopyrimidine nucleoside triphosphate <=> 2,5-Diaminopyrimidine nucleoside triphosphate. Formamidopyrimidine nucleoside triphosphate + H2O <=> 2,5-Diaminopyrimidine nucleoside triphosphate + Formate (R05046, EC 3.5.4.16). Catalysed by GTP cyclohydrolase IA: ADH66_18345; GTP cyclohydrolase I: ADH66_08740.
